A KEGG organism pathway
Organism: Enterobacter hormaechei NCTC 9394 (Prokaryotes > Bacteria > Enterobacteria > Enterobacter)
Projected from a reference pathway through KEGG orthologs, so not all of it need apply to this organism.

[Reactions]
Succinate semialdehyde => Succinate. Succinate semialdehyde + NAD+ + H2O <=> Succinate + NADH + H+ (R00713, EC 1.2.1.16, 1.2.1.24). Catalysed by succinate-semialdehyde dehydrogenase / glutarate-semialdehyde dehydrogenase: ENC_34840, ENC_44550; succinate-semialdehyde dehydrogenase: ENC_10690.
Succinate semialdehyde => Succinate. Succinate semialdehyde + NADP+ + H2O <=> Succinate + NADPH + H+ (R00714, EC 1.2.1.16, 1.2.1.79). Catalysed by succinate-semialdehyde dehydrogenase / glutarate-semialdehyde dehydrogenase: ENC_34840, ENC_44550; succinate-semialdehyde dehydrogenase: ENC_10690.
L-Glutamate <=> Ammonia + 2-Oxoglutarate. L-Glutamate + NADP+ + H2O <=> 2-Oxoglutarate + Ammonia + NADPH + H+ (R00248, EC 1.4.1.13, 1.4.1.4). Catalysed by glutamate dehydrogenase (NADP+): ENC_14570; glutamate synthase (NADPH) small chain: ENC_34620.
L-Glutamine + 2-Oxoglutarate => L-Glutamate. 2 L-Glutamate + NADP+ <=> L-Glutamine + 2-Oxoglutarate + NADPH + H+ (R00114, EC 1.4.1.13). Catalysed by glutamate synthase (NADPH) small chain: ENC_34620.
L-Glutamate => L-Glutamine. ATP + L-Glutamate + Ammonia <=> ADP + Orthophosphate + L-Glutamine (R00253, EC 6.3.1.2). Catalysed by glutamine synthetase: ENC_00220.
L-Glutamine => Ammonia + L-Glutamate. L-Glutamine + H2O <=> L-Glutamate + Ammonia (R00256, EC 3.5.1.2, 6.3.5.5). Catalysed by glutaminase: ENC_10670; carbamoyl-phosphate synthase large subunit: ENC_45580; carbamoyl-phosphate synthase small subunit: ENC_45570.
L-Glutamine => Carbamoyl phosphate. 2 ATP + L-Glutamine + HCO3- + H2O <=> 2 ADP + Orthophosphate + L-Glutamate + Carbamoyl phosphate (R00575, EC 6.3.5.5). Catalysed by carbamoyl-phosphate synthase large subunit: ENC_45580; carbamoyl-phosphate synthase small subunit: ENC_45570.
2-Oxoglutaramate => 2-Oxoglutarate. 2-Oxoglutaramate + H2O <=> 2-Oxoglutarate + Ammonia (R00269, EC 3.5.1.3). Catalysed by omega-amidase: ENC_24710.
L-Glutamine => D-Glucosamine 6-phosphate. L-Glutamine + D-Fructose 6-phosphate <=> L-Glutamate + D-Glucosamine 6-phosphate (R00768, EC 2.6.1.16). Catalysed by glutamine---fructose-6-phosphate transaminase (isomerizing): ENC_04150.
(S)-1-Pyrroline-5-carboxylate <=> L-Glutamate. (S)-1-Pyrroline-5-carboxylate + NAD+ + 2 H2O <=> L-Glutamate + NADH + H+ (R00707, EC 1.2.1.88). Catalysed by RHH-type transcriptional regulator, proline utilization regulon repressor / proline dehydrogenase / delta 1-pyrroline-5-carboxylate dehydrogenase: ENC_16200.
(S)-1-Pyrroline-5-carboxylate <=> L-Glutamate. (S)-1-Pyrroline-5-carboxylate + NADP+ + 2 H2O <=> L-Glutamate + NADPH + H+ (R00708, EC 1.2.1.88). Catalysed by RHH-type transcriptional regulator, proline utilization regulon repressor / proline dehydrogenase / delta 1-pyrroline-5-carboxylate dehydrogenase: ENC_16200.
L-Alanine <=> Pyruvate. L-Alanine + 2-Oxoglutarate <=> Pyruvate + L-Glutamate (R00258, EC 2.6.1.2). Catalysed by alanine-synthesizing transaminase: ENC_39210.
2-Oxosuccinamate => Oxaloacetate. 2-Oxosuccinamate + H2O <=> Oxaloacetate + Ammonia (R00348, EC 3.5.1.3). Catalysed by omega-amidase: ENC_24710.
L-Aspartate <=> Oxaloacetate. L-Aspartate + 2-Oxoglutarate <=> Oxaloacetate + L-Glutamate (R00355, EC 2.6.1.1). Catalysed by aspartate aminotransferase: ENC_17540.
L-Aspartate => L-Asparagine. ATP + L-Aspartate + Ammonia <=> AMP + Diphosphate + L-Asparagine (R00483, EC 6.3.1.1). Catalysed by aspartate--ammonia ligase: ENC_04300.
L-Asparagine => L-Aspartate. L-Asparagine + H2O <=> L-Aspartate + Ammonia (R00485, EC 3.5.1.1). Catalysed by L-asparaginase / beta-aspartyl-peptidase: ENC_18840.
L-Aspartate => Fumarate. L-Aspartate <=> Fumarate + Ammonia (R00490, EC 4.3.1.1). Catalysed by aspartate ammonia-lyase: ENC_42360.
L-Aspartate <=> L-Asparagine. ATP + L-Aspartate + L-Glutamine + H2O <=> AMP + Diphosphate + L-Asparagine + L-Glutamate (R00578, EC 6.3.5.4). Catalysed by asparagine synthase (glutamine-hydrolysing): ENC_20520.
L-Aspartate => N6-(1,2-Dicarboxyethyl)-AMP. GTP + IMP + L-Aspartate <=> GDP + Orthophosphate + N6-(1,2-Dicarboxyethyl)-AMP (R01135, EC 6.3.4.4). Catalysed by adenylosuccinate synthase: ENC_42780.
N6-(1,2-Dicarboxyethyl)-AMP => Fumarate. N6-(1,2-Dicarboxyethyl)-AMP <=> Fumarate + AMP (R01083, EC 4.3.2.2). Catalysed by adenylosuccinate lyase: ENC_15040.
L-Aspartate => N-Carbamoyl-L-aspartate. Carbamoyl phosphate + L-Aspartate <=> Orthophosphate + N-Carbamoyl-L-aspartate (R01397, EC 2.1.3.2). Catalysed by aspartate carbamoyltransferase catalytic subunit: ENC_43730; aspartate carbamoyltransferase regulatory subunit: ENC_43720.
L-Aspartate => N-(L-Arginino)succinate. ATP + L-Citrulline + L-Aspartate <=> AMP + Diphosphate + N-(L-Arginino)succinate (R01954, EC 6.3.4.5). Catalysed by argininosuccinate synthase: ENC_34090.
N-(L-Arginino)succinate => Fumarate. N-(L-Arginino)succinate <=> Fumarate + L-Arginine (R01086, EC 4.3.2.1). Catalysed by argininosuccinate lyase: ENC_01110.

[Compounds on the reference map, across all species]
Ammonia; Pyruvate; L-Glutamate; 2-Oxoglutarate; Oxaloacetate; L-Alanine; Succinate; L-Aspartate; L-Glutamine; Fumarate; L-Asparagine; Citrate; Carbamoyl phosphate; Succinate semialdehyde; 4-Aminobutanoate; D-Glucosamine 6-phosphate; D-Aspartate; N-Carbamoyl-L-aspartate; 2-Oxoglutaramate; N-Acetyl-L-aspartate; 2-Oxosuccinamate; 5-Phosphoribosylamine; N-(L-Arginino)succinate; N6-(1,2-Dicarboxyethyl)-AMP; (S)-1-Pyrroline-5-carboxylate; N-Acetylaspartylglutamate; beta-Citryl-L-glutamate; N-Acetylaspartylglutamylglutamate

This pathway is Alanine, aspartate and glutamate metabolism - Enterobacter hormaechei NCTC 9394.
KEGG pathway eclo00250
Class: Metabolism > Amino acid metabolism

[Related pathways]
Glycolysis / Gluconeogenesis; Citrate cycle (TCA cycle); Arginine biosynthesis; Purine metabolism; Pyrimidine metabolism; Glycine, serine and threonine metabolism; Monobactam biosynthesis; Lysine biosynthesis; Arginine and proline metabolism; Histidine metabolism; beta-Alanine metabolism; Cyanoamino acid metabolism; D-Amino acid metabolism; Glutathione metabolism; Amino sugar and nucleotide sugar metabolism; Pyruvate metabolism; Glyoxylate and dicarboxylate metabolism; Butanoate metabolism; C5-Branched dibasic acid metabolism; Nicotinate and nicotinamide metabolism; Pantothenate and CoA biosynthesis; Porphyrin metabolism; Nitrogen metabolism
